Pathway: Sulfur relay system - Paenibacillus sp. RUD330
KEGG pathway prud04122
Organism: Paenibacillus sp. RUD330 (Prokaryotes > Bacteria > Bacilli > Paenibacillus)
Projected from a reference pathway through KEGG orthologs, so not all of it need apply to this organism.
Only part of this genome's gene assignments is listed here.
Class: Genetic Information Processing > Folding, sorting and degradation

Interactions and regulation (reference wiring, genes placed by orthology)
* Key: -> activation, -| inhibition, => induced expression, =| repressed expression, --- binding, -+- dissociation, ..> indirect effect, -/- lost interaction, ... state change.
* CIC07_09080 [iscS] -> CIC07_18760 [tusA]
* CIC07_09080 [iscS] -> thiI

Genes
* mnmA (CIC07_09090): tRNA-uridine 2-sulfurtransferase [K00566; EC 2.8.1.13]
* thiI (CIC07_07380): tRNA uracil 4-sulfurtransferase [K03151; EC 2.8.1.4]
* moaC (CIC07_23455): cyclic pyranopterin monophosphate synthase [K03637; EC 4.6.1.17]
* moaA (CIC07_10085): GTP 3',8-cyclase [K03639; EC 4.1.99.22]
* CIC07_18760: sulfurtransferase TusA family protein [K04085; EC 2.8.1.-]
* CIC07_09080: cysteine desulfurase [K04487; EC 2.8.1.7]
